GCA_003086385 (mjrimon/Sulfolobus-panGEM): ethanol degradation III
Organism: an organism or community that the file does not name
3 reactions and 1 gene.
The model file names no subsystems; reactions are grouped by the subsystem or pathway that their identifiers have in BiGG, VMH, KEGG or MetaCyc, so a group may be only a fragment of its pathway.

- ATP + CoA + Acetate → H+ + PPi + AMP + Acetyl-CoA in the cytosol. Acetate:CoA ligase (AMP-forming) (EC 6.2.1.1), encoded by gp_WP_062421136_1.
- ATP + Acetate → PPi + Acetyl adenylate in the cytosol. ATP:acetate adenylyltransferase (EC 6.2.1.1), encoded by gp_WP_062421136_1.
- CoA + Acetyl adenylate → H+ + AMP + Acetyl-CoA in the cytosol. acetyl adenylate:CoA acetyltransferase (EC 6.2.1.1), encoded by gp_WP_062421136_1.